CC (cumbof/muODE): TCA cycle IV (2-oxoglutarate decarboxylase)
Organism: an organism or community that the file does not name
24 reactions and 6 genes.

1. acetyl-CoA:oxaloacetate C-acetyltransferase (thioester-hydrolysing) (rxn00256_c0), EC 2.3.3.3, 2.3.3.16, 2.3.3.1
   H2O + Acetyl-CoA + Oxaloacetate → H+ + CoA + Citrate  (cytosol)
   Genes: CP102277_1_1362

2. citrate hydroxymutase (rxn00973_c0), EC 4.2.1.3
   Citrate ⇌ Isocitrate  (cytosol)
   Genes: CP102277_1_3077 or CP102277_1_834

3. Isocitrate:NADP+ oxidoreductase (decarboxylating) (rxn00198_c0), EC 1.1.1.42
   NADP + Isocitrate → CO2 + NADPH + 2-Oxoglutarate  (cytosol)
   Genes: CP102277_1_1364

4. Isocitrate:NADP+ oxidoreductase (decarboxylating) (rxn01387_c0), EC 1.1.1.42
   NADP + Isocitrate ⇌ H+ + NADPH + Oxalosuccinate  (cytosol)
   Genes: CP102277_1_1364

5. oxalosuccinate carboxy-lyase (2-oxoglutarate-forming) (rxn00199_c0), EC 1.1.1.42
   H+ + Oxalosuccinate → CO2 + 2-Oxoglutarate  (cytosol)
   Genes: CP102277_1_1364

6. Isocitrate:NADP+ oxidoreductase (rxn15278_c0), EC 1.1.1.42
   NADP + D-threo-Isocitric acid ⇌ H+ + NADPH + Oxalosuccinate  (cytosol)
   Genes: CP102277_1_1364

7. Isocitrate:NADP+ oxidoreductase (rxn15279_c0), EC 1.1.1.42
   NADP + D-erythro-Isocitric acid ⇌ H+ + NADPH + Oxalosuccinate  (cytosol)
   Genes: CP102277_1_1364

8. isocitrate hydro-lyase (cis-aconitate-forming) (rxn01388_c0), EC 4.2.1.3
   Isocitrate ⇌ H2O + cis-Aconitate  (cytosol)
   Genes: CP102277_1_3077 or CP102277_1_834

9. citrate hydro-lyase (cis-aconitate-forming) (rxn00974_c0), EC 4.2.1.3
   Citrate ⇌ H2O + cis-Aconitate  (cytosol)
   Genes: CP102277_1_3077 or CP102277_1_834

10. isocitrate hydro-lyase (cis-aconitate-forming) (rxn15280_c0), EC 4.2.1.3
   D-threo-Isocitric acid ⇌ H2O + cis-Aconitate  (cytosol)
   Genes: CP102277_1_3077 or CP102277_1_834

11. isocitrate hydro-lyase (cis-aconitate-forming) (rxn15281_c0), EC 4.2.1.3
   D-erythro-Isocitric acid ⇌ H2O + cis-Aconitate  (cytosol)
   Genes: CP102277_1_3077 or CP102277_1_834

12. citrate hydroxymutase (rxn15171_c0), EC 4.2.1.3
   Citrate ⇌ D-threo-Isocitric acid  (cytosol)
   Genes: CP102277_1_3077 or CP102277_1_834

13. Isocitrate:NADP+ oxidoreductase (decarboxylating) (rxn15022_c0), EC 1.1.1.42
   NADP + D-threo-Isocitric acid → CO2 + NADPH + 2-Oxoglutarate  (cytosol)
   Genes: CP102277_1_1364

14. citrate hydroxymutase (rxn15172_c0), EC 4.2.1.3
   Citrate ⇌ D-erythro-Isocitric acid  (cytosol)
   Genes: CP102277_1_3077 or CP102277_1_834

15. Isocitrate:NADP+ oxidoreductase (decarboxylating) (rxn15023_c0), EC 1.1.1.42
   NADP + D-erythro-Isocitric acid → CO2 + NADPH + 2-Oxoglutarate  (cytosol)
   Genes: CP102277_1_1364

16. Succinate-semialdehyde:NADP+ oxidoreductase (rxn00509_c0), EC 1.2.1.79
   H2O + NADP + 4-Oxobutanoate → 2 H+ + NADPH + Succinate  (cytosol)
   Genes: CP102277_1_2266

17. fumarate reductase complex (i.e. FRD, involved in anaerobic respiration, repressed in aerobic respiration) (rxn09272_c0), EC 1.3.5.1
   Succinate + Ubiquinone-8 → Fumarate + Ubiquinol-8  (cytosol)

18. (S)-malate hydro-lyase (fumarate-forming) (rxn00799_c0), EC 4.2.1.2
   L-Malate ⇌ H2O + Fumarate  (cytosol)
   Genes: CP102277_1_1824

19. fumarate reductase (rxn08527_c0), EC 1.3.5.1
   Fumarate + Menaquinol 8 → Succinate + Menaquinone 8  (cytosol)

20. Succinic dehydrogenase (rxn09417_c0), EC 1.3.5.1
   Succinate + Ubiquinone-6 → Fumarate + Ubiquinol-6  (cytosol)

21. fumarate reductase (rxn08528_c0), EC 1.3.5.1
   Fumarate + 2-Demethylmenaquinol 8 → Succinate + 2-Demethylmenaquinone 8  (cytosol)

22. succinate dehydrogenase (menaquinol 7:0 proton) (rxn13706_c0), EC 1.3.5.1
   Fumarate [cytosol] + mql7 [extracellular space] ⇌ Succinate [cytosol] + Menaquinone 7 [extracellular space]

23. fumarate reductase (rxn10619_c0), EC 1.3.5.1
   Fumarate + Menaquinol6 → Succinate + Menaquinone6  (cytosol)

24. succinate dehydrogenase (methylmenaquinol 7: 0proton) (rxn13707_c0), EC 1.3.5.1
   Fumarate [cytosol] + methymenaquinol 7 [extracellular space] → Succinate [cytosol] + methylmenaquinone 7 [extracellular space]

Genes: CP102277_1_1364, CP102277_1_1362, CP102277_1_2266, CP102277_1_1824, CP102277_1_3077, CP102277_1_834